# Cardiolipin Biosynthesis CL(20:5(5Z,8Z,11Z,14Z,17Z)/18:0/22:6(4Z,7Z,10Z,13Z,16Z,19Z)/20:4(5Z,8Z,11Z,14Z)) (SMP0695284)

Organism: Rattus norvegicus
Category: Metabolite Pathway / Metabolic

## Description
Cardiolipin (CL) is an important component of the inner mitochondrial membrane where it constitutes about 20% of the total lipid composition. It is essential for the optimal function of numerous enzymes that are involved in mitochondrial energy metabolism (Wikipedia). Cardiolipin biosynthesis occurs mainly in the mitochondria, but there also exists an alternative synthesis route for CDP-diacylglycerol that takes place in the endoplasmic reticulum. This second route may supplement this pathway. All membrane-localized enzymes are coloured dark green in the image. First, dihydroxyacetone phosphate (or glycerone phosphate) from glycolysis is used by the cytosolic enzyme glycerol-3-phosphate dehydrogenase [NAD(+)] to synthesize sn-glycerol 3-phosphate. Second, the mitochondrial outer membrane enzyme glycerol-3-phosphate acyltransferase esterifies an acyl-group to the sn-1 position of sn-glycerol 3-phosphate to form 1-acyl-sn-glycerol 3-phosphate (lysophosphatidic acid or LPA). Third, the enzyme 1-acyl-sn-glycerol-3-phosphate acyltransferase converts LPA into phosphatidic acid (PA or 1,2-diacyl-sn-glycerol 3-phosphate) by esterifying an acyl-group to the sn-2 position of the glycerol backbone. PA is then transferred to the inner mitochondrial membrane to continue cardiolipin synthesis. Fourth, magnesium-dependent phosphatidate cytidylyltransferase catalyzes the conversion of PA into CDP-diacylglycerol. Fifth, CDP-diacylglycerol--glycerol-3-phosphate 3-phosphatidyltransferase synthesizes phosphatidylglycerophosphate (PGP). Sixth, phosphatidylglycerophosphatase and protein-tyrosine phosphatase dephosphorylates PGP to form phosphatidylglycerol (PG). Last, cardiolipin synthase catalyzes the synthesis of cardiolipin by transferring a phosphatidyl group from a second CDP-diacylglycerol to PG. It requires a divalent metal cation cofactor.

## References
PMID 15057822, PMID 22673903, PMID 15489334, PMID 15632090